One subsystem of AGORA2 Escherichia coli KTE228, a genome-scale metabolic model of Escherichia coli KTE228, version 2.01: 4 reactions and 4 genes.

1. 3-oxoadipyl-CoA thiolase, EC 2.3.1.174
   Coenzyme A + 3-Oxoadipyl-CoA → Acetyl-CoA + Succinyl-CoA  (cytosol)

2. 1,2-dihydrodihydroxybenzoate dehydrogenase, EC 1.3.1.25
   cis-1,2-dihydroxycyclohexa-3,5-diene-1-carboxylate + Nicotinamide adenine dinucleotide → Catechol + Carbon dioxide + proton + Nicotinamide adenine dinucleotide - reduced  (cytosol)
   Genes: WP_000347633.1
   MetaNetX MNXR989

3. benzoylformate carboxy-lyase
   Benzoylformate + proton ⇌ Benzaldehyde + Carbon dioxide  (cytosol)
   Genes: A17U_RS19770

4. 4-carboxymuconolactone decarboxylase, EC 4.1.1.44
   2-Carboxy-2,5-dihydro-5-oxofuran-2-acetate + proton → 5-Oxo-4,5-dihydrofuran-2-acetate + Carbon dioxide  (cytosol)
   Genes: WP_000843779.1 or A17U_RS21350
   MetaNetX MNXR228

Genes: WP_000347633.1, A17U_RS19770, WP_000843779.1, A17U_RS21350

Subsystem: Benzoate degradation